Model Exported from COBRA Toolbox (emilpaulitz/PCM): MetaCyc:2-carboxy-1,4-naphthoquinol biosynthesis
Organism: Arabidopsis thaliana
7 reactions and 6 genes.

- 2 H+, proton + Chorismate ⇌ Isochorismate in the chloroplast. chorismate hydroxymutase (EC 5.4.4.2), encoded by ICS2 [At1g18870] or EDS16 [At1g74710].
- alpha-Ketoglutarate, 2-Oxoglutarate + 2 H+, proton + Isochorismate → CO2, carbon dioxide + 2-Succinyl-5-enolpyruvyl-6-hydroxy-3-cyclohexene-1-carboxylate in the chloroplast. 2-succinyl-5-enolpyruvyl-6-hydroxy-3-cyclohexene-1-carboxylate synthase (EC 2.2.1.9), encoded by At1g68890/At1g68900. Imported from aragem model, gpr from Uniprot
- 2-Succinyl-5-enolpyruvyl-6-hydroxy-3-cyclohexene-1-carboxylate → Pyruvate + H+, proton + (1R,6R)-6-Hydroxy-2-succinylcyclohexa-2,4-diene-1-carboxylate in the chloroplast. 2-succinyl-6-hydroxy-2,4-cyclohexadiene-1-carboxylate synthase (EC 4.2.99.20), encoded by At1g68890/At1g68900. Imported from aragem model, gpr from Uniprot
- Adenosine 5-triphosphate + CoA + 3 H+, proton + 2-Succinylbenzoate → Diphosphate, Pyrophosphate + Adenosine 5-monophosphate + 2-Succinylbenzoyl-CoA in the chloroplast. O-succinylbenzoate:CoA ligase (AMP-forming) (EC 6.2.1.26), encoded by AAE14 [At1g30520]. Imported from aragem model, gpr from Uniprot
- 2-Succinylbenzoyl-CoA → H2O, water + 1,4-Dihydroxy-2-naphthoyl-CoA in the chloroplast. 4-(2-carboxyphenyl)-4-oxobutanoyl-CoA dehydratase (cyclizing) (EC 4.1.3.36), encoded by GRMZM2G060156_T01.CDS or GRMZM2G060156_T02.CDS. Evidence and GPR from Uniprot or BRENDA
- H2O, water + 1,4-Dihydroxy-2-naphthoyl-CoA ⇌ CoA + 4 H+, proton + 1,4-Dihydroxy-2-naphthoate in the chloroplast. 1,4-dihydroxy-2-naphthoyl-CoA hydrolase (EC 3.1.2.28), encoded by unknown gene.
- (1R,6R)-6-Hydroxy-2-succinylcyclohexa-2,4-diene-1-carboxylate → H2O, water + 2-Succinylbenzoate in the chloroplast. (1R,6R)-6-hydroxy-2-succinylcyclohexa-2,4-diene-1-carboxylate hydrolyase (2-succinylbenzoate-forming) (EC 4.2.1.113), encoded by At1g68890/At1g68900. Imported from aragem model, gpr from Uniprot